# Metabolic pathways - Salinivibrio costicola (part 4 of 8)
KEGG pathway scot01100
Organism: Salinivibrio costicola (Prokaryotes > Bacteria > other Gammaproteobacteria > Salinivibrio)
Derived from the reference map by orthology, which does not show that the pathway is active here.

## Tyrosine degradation, tyrosine => homogentisate (module M00044, complete in this genome)
1. L-Tyrosine <=> 3-(4-Hydroxyphenyl)pyruvate. L-Tyrosine + 2-Oxoglutarate <=> 3-(4-Hydroxyphenyl)pyruvate + L-Glutamate (R00734, EC 2.6.1.1, 2.6.1.57, 2.6.1.9). Catalysed by aspartate aminotransferase: HBA18_13925; histidinol-phosphate aminotransferase: HBA18_09095, HBA18_09365; aromatic-amino-acid transaminase: HBA18_07925.
2. 3-(4-Hydroxyphenyl)pyruvate <=> Homogentisate. 3-(4-Hydroxyphenyl)pyruvate + Oxygen <=> Homogentisate + CO2 (R02521, EC 1.13.11.27). Catalysed by 4-hydroxyphenylpyruvate dioxygenase: hppD (HBA18_15480).
3. Homogentisate <=> 4-Maleylacetoacetate. Homogentisate + Oxygen <=> 4-Maleylacetoacetate (R02519, EC 1.13.11.5). Catalysed by homogentisate 1,2-dioxygenase: HBA18_12410.
4. 4-Maleylacetoacetate <=> 4-Fumarylacetoacetate (R03181, EC 5.2.1.2). Catalysed by maleylacetoacetate isomerase: maiA (HBA18_12420).
5. 4-Fumarylacetoacetate <=> Acetoacetate + Fumarate. Acetoacetate + Fumarate <=> 4-Fumarylacetoacetate + H2O (R01364, EC 3.7.1.2). Catalysed by fumarylacetoacetate (FAA) hydrolase: HBA18_12415.

## NAD biosynthesis, aspartate => quinolinate => NAD (module M00115, complete in this genome)
1. L-Aspartate <=> Iminoaspartate. L-Aspartate + Oxygen <=> Iminoaspartate + Hydrogen peroxide (R00481, EC 1.4.3.16). Catalysed by L-aspartate oxidase: nadB (HBA18_02880).
2. Iminoaspartate <=> Quinolinate. Quinolinate + 2 H2O + Orthophosphate <=> Iminoaspartate + Glycerone phosphate (R04292, EC 2.5.1.72). Catalysed by quinolinate synthase: nadA (HBA18_09185).
3. Quinolinate <=> Nicotinate D-ribonucleotide. Nicotinate D-ribonucleotide + Diphosphate + CO2 <=> Quinolinate + 5-Phospho-alpha-D-ribose 1-diphosphate (R03348, EC 2.4.2.19). Catalysed by nicotinate-nucleotide pyrophosphorylase (carboxylating): nadC (HBA18_02350).
4. Nicotinate D-ribonucleotide <=> Deamino-NAD+. ATP + Nicotinate D-ribonucleotide <=> Diphosphate + Deamino-NAD+ (R03005, EC 2.7.7.18). Catalysed by nicotinate-nucleotide adenylyltransferase: HBA18_14055.
5. Deamino-NAD+ <=> NAD+. ATP + Deamino-NAD+ + Ammonia <=> AMP + Diphosphate + NAD+ (R00189, EC 6.3.1.5). Catalysed by NAD+ synthase: nadE (HBA18_14050).

## Coenzyme A biosynthesis, pantothenate => CoA (module M00120, complete in this genome)
1. Pantothenate <=> D-4'-Phosphopantothenate. ATP + Pantothenate <=> ADP + D-4'-Phosphopantothenate (R03018, EC 2.7.1.33). Catalysed by type I pantothenate kinase: HBA18_12690.
2. D-4'-Phosphopantothenate <=> (R)-4'-Phosphopantothenoyl-L-cysteine. CTP + D-4'-Phosphopantothenate + L-Cysteine <=> CMP + Diphosphate + (R)-4'-Phosphopantothenoyl-L-cysteine (R04231, EC 6.3.2.5). Catalysed by phosphopantothenoylcysteine decarboxylase / phosphopantothenate---cysteine ligase: coaBC (HBA18_00770).
3. (R)-4'-Phosphopantothenoyl-L-cysteine <=> Pantetheine 4'-phosphate. (R)-4'-Phosphopantothenoyl-L-cysteine <=> Pantetheine 4'-phosphate + CO2 (R03269, EC 4.1.1.36). Catalysed by phosphopantothenoylcysteine decarboxylase / phosphopantothenate---cysteine ligase: coaBC.
4. Pantetheine 4'-phosphate <=> Dephospho-CoA. ATP + Pantetheine 4'-phosphate <=> Diphosphate + Dephospho-CoA (R03035, EC 2.7.7.3). Catalysed by pantetheine-phosphate adenylyltransferase: coaD (HBA18_00800).
5. Dephospho-CoA <=> CoA. ATP + Dephospho-CoA <=> ADP + CoA (R00130, EC 2.7.1.24). Catalysed by dephospho-CoA kinase: coaE (HBA18_02325).

## Biotin biosynthesis, pimeloyl-ACP/CoA => biotin (module M00123, complete in this genome)
1. Pimeloyl-[acyl-carrier protein] <=> 8-Amino-7-oxononanoate. Pimeloyl-[acyl-carrier protein] + L-Alanine <=> 8-Amino-7-oxononanoate + Acyl-carrier protein + CO2 (R10124, EC 2.3.1.47). Catalysed by 8-amino-7-oxononanoate synthase: HBA18_07845.
2. New starting compound: Pimeloyl-CoA <=> 8-Amino-7-oxononanoate. Pimeloyl-CoA + L-Alanine <=> 8-Amino-7-oxononanoate + CoA + CO2 (R03210, EC 2.3.1.47). Catalysed by 8-amino-7-oxononanoate synthase: HBA18_07845.
3. 8-Amino-7-oxononanoate <=> 7,8-Diaminononanoate. S-Adenosyl-L-methionine + 8-Amino-7-oxononanoate <=> S-Adenosyl-4-methylthio-2-oxobutanoate + 7,8-Diaminononanoate (R03231, EC 2.6.1.62). Catalysed by adenosylmethionine---8-amino-7-oxononanoate aminotransferase: bioA (HBA18_07855).
4. 7,8-Diaminononanoate <=> Dethiobiotin. ATP + 7,8-Diaminononanoate + CO2 <=> ADP + Orthophosphate + Dethiobiotin (R03182, EC 6.3.3.3). Catalysed by dethiobiotin synthetase: bioD (HBA18_07835).
5. Dethiobiotin <=> Biotin. Dethiobiotin + Sulfur donor + 2 S-Adenosyl-L-methionine + 2 e- + 2 H+ <=> Biotin + 2 L-Methionine + 2 5'-Deoxyadenosine (R01078, EC 2.8.1.6). Catalysed by biotin synthase: bioB (HBA18_07850).

## Adenine ribonucleotide biosynthesis, IMP => ADP,ATP (module M00049, complete in this genome)
1. IMP <=> N6-(1,2-Dicarboxyethyl)-AMP. GTP + IMP + L-Aspartate <=> GDP + Orthophosphate + N6-(1,2-Dicarboxyethyl)-AMP (R01135, EC 6.3.4.4). Catalysed by adenylosuccinate synthase: HBA18_12205.
2. N6-(1,2-Dicarboxyethyl)-AMP <=> AMP. N6-(1,2-Dicarboxyethyl)-AMP <=> Fumarate + AMP (R01083, EC 4.3.2.2). Catalysed by adenylosuccinate lyase: purB.
3. AMP <=> ADP. ATP + AMP <=> 2 ADP (R00127, EC 2.7.4.3). Catalysed by adenylate kinase: adk (HBA18_04835).
4. ADP <=> ATP. ATP + NDP <=> ADP + Nucleoside triphosphate (R00331, EC 2.7.4.6). Catalysed by nucleoside-diphosphate kinase: ndk.

## CMP-KDO biosynthesis, ribulose-5P => CMP-KDO (module M00063, complete in this genome)
1. D-Ribulose 5-phosphate <=> D-Arabinose 5-phosphate. D-Arabinose 5-phosphate <=> D-Ribulose 5-phosphate (R01530, EC 5.3.1.13). Catalysed by arabinose-5-phosphate isomerase: HBA18_01765.
2. D-Arabinose 5-phosphate <=> 3-Deoxy-D-manno-octulosonate 8-phosphate. 3-Deoxy-D-manno-octulosonate 8-phosphate + Orthophosphate <=> Phosphoenolpyruvate + D-Arabinose 5-phosphate + H2O (R03254, EC 2.5.1.55). Catalysed by 2-dehydro-3-deoxyphosphooctonate aldolase (KDO 8-P synthase): kdsA (HBA18_04190).
3. 3-Deoxy-D-manno-octulosonate 8-phosphate <=> 3-Deoxy-D-manno-octulosonate. 3-Deoxy-D-manno-octulosonate 8-phosphate + H2O <=> 3-Deoxy-D-manno-octulosonate + Orthophosphate (R03350, EC 3.1.3.45). Catalysed by 3-deoxy-D-manno-octulosonate 8-phosphate phosphatase (KDO 8-P phosphatase): kdsC (HBA18_01760).
4. 3-Deoxy-D-manno-octulosonate <=> CMP-3-deoxy-D-manno-octulosonate. CTP + 3-Deoxy-D-manno-octulosonate <=> Diphosphate + CMP-3-deoxy-D-manno-octulosonate (R03351, EC 2.7.7.38). Catalysed by 3-deoxy-manno-octulosonate cytidylyltransferase (CMP-KDO synthetase): kdsB (HBA18_07560).

## C1-unit interconversion, prokaryotes (module M00140, complete in this genome)
1. Tetrahydrofolate <=> 5,10-Methylenetetrahydrofolate. 5,10-Methylenetetrahydrofolate + Glycine + H2O <=> Tetrahydrofolate + L-Serine (R00945, EC 2.1.2.1). Catalysed by glycine hydroxymethyltransferase: HBA18_10480, HBA18_15060.
2. 5,10-Methylenetetrahydrofolate <=> 5,10-Methenyltetrahydrofolate. 5,10-Methylenetetrahydrofolate + NADP+ <=> 5,10-Methenyltetrahydrofolate + NADPH (R01220, EC 1.5.1.5). Catalysed by methylenetetrahydrofolate dehydrogenase (NADP+) / methenyltetrahydrofolate cyclohydrolase: folD (HBA18_09935).
3. 5,10-Methenyltetrahydrofolate <=> 10-Formyltetrahydrofolate. 5,10-Methenyltetrahydrofolate + H2O <=> 10-Formyltetrahydrofolate + H+ (R01655, EC 3.5.4.9). Catalysed by methylenetetrahydrofolate dehydrogenase (NADP+) / methenyltetrahydrofolate cyclohydrolase: folD.
4. 10-Formyltetrahydrofolate <=> Tetrahydrofolate. Tetrahydrofolate + Formate + ATP <=> ADP + Orthophosphate + 10-Formyltetrahydrofolate (R00943, EC 6.3.4.3). Catalysed by formate--tetrahydrofolate ligase: HBA18_06590.

## Histidine degradation, histidine => N-formiminoglutamate => glutamate (module M00045, complete in this genome)
1. L-Histidine <=> Urocanate. L-Histidine <=> Urocanate + Ammonia (R01168, EC 4.3.1.3). Catalysed by histidine ammonia-lyase: hutH (HBA18_06685).
2. Urocanate <=> 4-Imidazolone-5-propanoate. 4-Imidazolone-5-propanoate <=> Urocanate + H2O (R02914, EC 4.2.1.49). Catalysed by urocanate hydratase: hutU (HBA18_06690).
3. 4-Imidazolone-5-propanoate <=> N-Formimino-L-glutamate. 4-Imidazolone-5-propanoate + H2O <=> N-Formimino-L-glutamate (R02288, EC 3.5.2.7). Catalysed by imidazolonepropionase: HBA18_06700.
4. N-Formimino-L-glutamate <=> N-Formyl-L-glutamate. Reaction R02286. No gene is listed for this step.
5. N-Formyl-L-glutamate <=> L-Glutamate. Reaction R00525. No gene is listed for this step.
  Alternative to steps 4-5: N-Formimino-L-glutamate <=> L-Glutamate. N-Formimino-L-glutamate + H2O <=> L-Glutamate + Formamide (R02285, EC 3.5.3.8). Catalysed by formiminoglutamase: HBA18_06695.

## Entner-Doudoroff pathway, glucose-6P => glyceraldehyde-3P + pyruvate (module M00008, complete in this genome)
1. beta-D-Glucose 6-phosphate <=> D-Glucono-1,5-lactone 6-phosphate. Reaction R02736 (HBA18_14375), as in step 1 of module M00004.
2. D-Glucono-1,5-lactone 6-phosphate <=> 6-Phospho-D-gluconate. Reaction R02035 (pgl), as in step 2 of module M00004.
3. 6-Phospho-D-gluconate <=> 2-Dehydro-3-deoxy-6-phospho-D-gluconate. 6-Phospho-D-gluconate <=> 2-Dehydro-3-deoxy-6-phospho-D-gluconate + H2O (R02036, EC 4.2.1.12). Catalysed by phosphogluconate dehydratase: HBA18_15135.
4. 2-Dehydro-3-deoxy-6-phospho-D-gluconate <=> D-Glyceraldehyde 3-phosphate + Pyruvate (R05605, EC 4.1.2.14). Catalysed by 2-dehydro-3-deoxyphosphogluconate aldolase / (4S)-4-hydroxy-2-oxoglutarate aldolase: HBA18_15150.

## Assimilatory sulfate reduction, sulfate => H2S (module M00176, complete in this genome)
1. Sulfate <=> Adenylyl sulfate. ATP + Sulfate <=> Diphosphate + Adenylyl sulfate (R00529, EC 2.7.7.4). Catalysed by sulfate adenylyltransferase subunit 1: cysN (HBA18_12020); sulfate adenylyltransferase subunit 2: cysD (HBA18_12025).
2. Adenylyl sulfate <=> 3'-Phosphoadenylyl sulfate. ATP + Adenylyl sulfate <=> ADP + 3'-Phosphoadenylyl sulfate (R00509, EC 2.7.1.25). Catalysed by adenylylsulfate kinase: cysC (HBA18_12010).
3. 3'-Phosphoadenylyl sulfate <=> Sulfite. Thioredoxin + 3'-Phosphoadenylyl sulfate <=> Thioredoxin disulfide + Sulfite + Adenosine 3',5'-bisphosphate (R02021, EC 1.8.4.8). Catalysed by phosphoadenosine phosphosulfate reductase: HBA18_12070.
4. Sulfite <=> Hydrogen sulfide. Hydrogen sulfide + 3 NADP+ + 3 H2O <=> Sulfite + 3 NADPH + 3 H+ (R00858, EC 1.8.1.2). Catalysed by sulfite reductase (NADPH) flavoprotein alpha-component: HBA18_12080; sulfite reductase (NADPH) hemoprotein beta-component: cysI (HBA18_12075).

## Glycine cleavage system (module M00621, complete in this genome)
1. Glycine + Lipoylprotein <=> [Protein]-S8-aminomethyldihydrolipoyllysine + CO2 (R03425, EC 1.4.4.2). Catalysed by glycine cleavage system P protein (glycine dehydrogenase): gcvP (HBA18_15070).
2. [Protein]-S8-aminomethyldihydrolipoyllysine + Tetrahydrofolate <=> Dihydrolipoylprotein + 5,10-Methylenetetrahydrofolate + Ammonia (R04125, EC 2.1.2.10). Catalysed by glycine cleavage system T protein (aminomethyltransferase): gcvT (HBA18_15045).
3. Dihydrolipoylprotein <=> Lipoylprotein. Dihydrolipoylprotein + NAD+ <=> Lipoylprotein + NADH + H+ (R03815, EC 1.8.1.4). Catalysed by dihydrolipoyl dehydrogenase: HBA18_01080, lpdA.
4. From the substrate of step 2: Glycine + Tetrahydrofolate <=> Ammonia + 5,10-Methylenetetrahydrofolate. Glycine + Tetrahydrofolate + NAD+ <=> 5,10-Methylenetetrahydrofolate + Ammonia + CO2 + NADH + H+ (R01221, EC 1.4.1.27). Catalysed by glycine cleavage system P protein (glycine dehydrogenase): gcvP; dihydrolipoyl dehydrogenase: HBA18_01080, lpdA; glycine cleavage system T protein (aminomethyltransferase): gcvT; glycine cleavage system H protein: gcvH (HBA18_02830), gcvH (HBA18_15065).

## Leucine biosynthesis, 2-oxoisovalerate => 2-oxoisocaproate (module M00432, complete in this genome)
1. 3-Methyl-2-oxobutanoic acid + Acetyl-CoA <=> alpha-Isopropylmalate. alpha-Isopropylmalate + CoA <=> Acetyl-CoA + 3-Methyl-2-oxobutanoic acid + H2O (R01213, EC 2.3.3.13). Catalysed by 2-isopropylmalate synthase: leuA (HBA18_11780).
2. alpha-Isopropylmalate => (2R,3S)-3-Isopropylmalate. alpha-Isopropylmalate <=> 2-Isopropylmaleate + H2O (R03968, EC 4.2.1.33). Catalysed by 3-isopropylmalate/(R)-2-methylmalate dehydratase large subunit: leuC (HBA18_11790); 3-isopropylmalate/(R)-2-methylmalate dehydratase small subunit: leuD (HBA18_11795). Then: (2R,3S)-3-Isopropylmalate <=> 2-Isopropylmaleate + H2O (R04001, EC 4.2.1.33). Catalysed by 3-isopropylmalate/(R)-2-methylmalate dehydratase large subunit: leuC; 3-isopropylmalate/(R)-2-methylmalate dehydratase small subunit: leuD.
3. (2R,3S)-3-Isopropylmalate <=> 4-Methyl-2-oxopentanoate. (2R,3S)-3-Isopropylmalate + NAD+ <=> (2S)-2-Isopropyl-3-oxosuccinate + NADH + H+ (R04426, EC 1.1.1.85). Catalysed by 3-isopropylmalate dehydrogenase: leuB (HBA18_11785). Then: 4-Methyl-2-oxopentanoate + CO2 <=> (2S)-2-Isopropyl-3-oxosuccinate (R01652). Non-enzymatic.

## Fatty acid biosynthesis, initiation (module M00082, complete in this genome)
1. Acetyl-CoA <=> Malonyl-CoA. ATP + Acetyl-CoA + HCO3- <=> ADP + Orthophosphate + Malonyl-CoA (R00742, EC 6.4.1.2). Catalysed by acetyl-CoA carboxylase, biotin carboxylase subunit: accC (HBA18_12545); acetyl-CoA carboxylase carboxyl transferase subunit alpha: accA (HBA18_03505); acetyl-CoA carboxylase carboxyl transferase subunit beta: HBA18_09985; acetyl-CoA carboxylase biotin carboxyl carrier protein: HBA18_12540.
2. Malonyl-CoA <=> Malonyl-[acyl-carrier protein]. Malonyl-CoA + Acyl-carrier protein <=> CoA + Malonyl-[acyl-carrier protein] (R01626, EC 2.3.1.39). Catalysed by [acyl-carrier-protein] S-malonyltransferase: fabD (HBA18_08765).
3. From the substrate of step 1: Acetyl-CoA <=> Acetyl-[acyl-carrier protein]. Reaction R01624. No gene is listed for this step.
4. Acetyl-[acyl-carrier protein] + Malonyl-[acyl-carrier protein] <=> Acetoacetyl-[acp]. Reaction R04355 (fabB, fabF), as in step 1 of module M00083.
  Alternative to steps 3-4: Acetyl-CoA + Malonyl-[acyl-carrier protein] <=> Acetoacetyl-[acp]. Acetyl-CoA + Malonyl-[acyl-carrier protein] <=> Acetoacetyl-[acp] + CoA + CO2 (R10707, EC 2.3.1.180). Catalysed by 3-oxoacyl-[acyl-carrier-protein] synthase III: HBA18_07095, HBA18_08770.

## Lipoic acid biosynthesis, plants and bacteria, octanoyl-ACP => dihydrolipoyl-E2/H (module M00881, complete in this genome)
1. Octanoyl-[acp] <=> [Lipoyl-carrier protein E2]-N6-octanoyl-L-lysine. Octanoyl-[acp] + Lipoyl-carrier protein E2 <=> [Lipoyl-carrier protein E2]-N6-octanoyl-L-lysine + Acyl-carrier protein (R12427, EC 2.3.1.181). Catalysed by lipoyl(octanoyl) transferase: lipB (HBA18_03845).
2. [Lipoyl-carrier protein E2]-N6-octanoyl-L-lysine <=> Enzyme N6-(dihydrolipoyl)lysine. [Lipoyl-carrier protein E2]-N6-octanoyl-L-lysine + [Fe-S] cluster scaffold protein carrying a [4Fe-4S]2+ cluster + 2 S-Adenosyl-L-methionine + 2 Reduced [2Fe-2S] ferredoxin + 8 H+ <=> Enzyme N6-(dihydrolipoyl)lysine + [Fe-S] cluster scaffold protein + 2 Hydrogen sulfide + 4 Fe2+ + 2 L-Methionine + 2 5'-Deoxyadenosine + 2 Oxidized [2Fe-2S] ferredoxin (R12423, EC 2.8.1.8). Catalysed by lipoyl synthase: lipA (HBA18_03840).
3. From the substrate of step 1: Octanoyl-[acp] <=> [Glycine cleavage system H]-N6-octanoyl-L-lysine. Octanoyl-[acp] + Glycine cleavage system H <=> [Glycine cleavage system H]-N6-octanoyl-L-lysine + Acyl-carrier protein (R12428, EC 2.3.1.181). Catalysed by lipoyl(octanoyl) transferase: lipB.
4. [Glycine cleavage system H]-N6-octanoyl-L-lysine <=> Dihydrolipoylprotein. [Glycine cleavage system H]-N6-octanoyl-L-lysine + [Fe-S] cluster scaffold protein carrying a [4Fe-4S]2+ cluster + 2 S-Adenosyl-L-methionine + 2 Reduced [2Fe-2S] ferredoxin + 8 H+ <=> Dihydrolipoylprotein + [Fe-S] cluster scaffold protein + 2 Hydrogen sulfide + 4 Fe2+ + 2 L-Methionine + 2 5'-Deoxyadenosine + 2 Oxidized [2Fe-2S] ferredoxin (R12424, EC 2.8.1.8). Catalysed by lipoyl synthase: lipA.

## Ectoine degradation, ectoine => aspartate (module M00919, complete in this genome)
1. Ectoine <=> N(alpha)-Acetyl-L-2,4-diaminobutyrate. Ectoine + H2O <=> N(alpha)-Acetyl-L-2,4-diaminobutyrate (R09800, EC 3.5.4.44). Catalysed by ectoine hydrolase: doeA (HBA18_14650).
2. N(alpha)-Acetyl-L-2,4-diaminobutyrate <=> L-2,4-Diaminobutanoate. N(alpha)-Acetyl-L-2,4-diaminobutyrate + H2O <=> L-2,4-Diaminobutanoate + Acetate (R09801, EC 3.5.1.125). Catalysed by N2-acetyl-L-2,4-diaminobutanoate deacetylase: doeB (HBA18_14655).
3. L-2,4-Diaminobutanoate <=> L-Aspartate 4-semialdehyde. Reaction R06977 (ectB, HBA18_14675), as in step 3 of module M00033.
4. L-Aspartate 4-semialdehyde <=> L-Aspartate. L-Aspartate 4-semialdehyde + NAD+ + H2O <=> L-Aspartate + NADH + H+ (R09805, EC 1.2.1.-). Catalysed by aspartate-semialdehyde dehydrogenase: HBA18_14670.

## UDP-GalNAcA biosynthesis, UDP-GlcNAc => UDP-GalNAcA (module M01036, complete in this genome)
1. UDP-N-acetyl-alpha-D-glucosamine <=> UDP-N-acetyl-2-amino-2-deoxy-D-glucuronate. UDP-N-acetyl-alpha-D-glucosamine + 2 NAD+ + H2O <=> UDP-N-acetyl-2-amino-2-deoxy-D-glucuronate + 2 NADH + 2 H+ (R00421, EC 1.1.1.136). Catalysed by UDP-N-acetyl-D-glucosamine/UDP-N-acetyl-D-galactosamine dehydrogenase: tviB (HBA18_09125).
2. UDP-N-acetyl-2-amino-2-deoxy-D-glucuronate <=> UDP-N-acetyl-D-galactosaminuronic acid (R08706, EC 5.1.3.45). Catalysed by UDP-N-acetylglucosamine/UDP-N-acetyl-alpha-D-glucosaminouronate 4-epimerase: tviC (HBA18_09120).
3. From the substrate of step 1: UDP-N-acetyl-alpha-D-glucosamine <=> UDP-N-acetyl-D-galactosamine (R00418, EC 5.1.3.7). Catalysed by UDP-N-acetylglucosamine/UDP-N-acetyl-alpha-D-glucosaminouronate 4-epimerase: tviC.
4. UDP-N-acetyl-D-galactosamine <=> UDP-N-acetyl-D-galactosaminuronic acid. UDP-N-acetyl-D-galactosamine + 2 NAD+ + H2O <=> UDP-N-acetyl-D-galactosaminuronic acid + 2 NADH + 2 H+ (R06894, EC 1.1.1.-). Catalysed by UDP-N-acetyl-D-glucosamine/UDP-N-acetyl-D-galactosamine dehydrogenase: tviB.

## Serine biosynthesis, glycerate-3P => serine (module M00020, complete in this genome)
1. 3-Phospho-D-glycerate <=> 3-Phosphonooxypyruvate. 3-Phospho-D-glycerate + NAD+ <=> 3-Phosphonooxypyruvate + NADH + H+ (R01513, EC 1.1.1.95). Catalysed by D-3-phosphoglycerate dehydrogenase / 2-oxoglutarate reductase: serA (HBA18_02790), HBA18_05495.
2. 3-Phosphonooxypyruvate <=> O-Phospho-L-serine. O-Phospho-L-serine + 2-Oxoglutarate <=> 3-Phosphonooxypyruvate + L-Glutamate (R04173, EC 2.6.1.52). Catalysed by phosphoserine aminotransferase: serC.
3. O-Phospho-L-serine <=> L-Serine. O-Phospho-L-serine + H2O <=> L-Serine + Orthophosphate (R00582, EC 3.1.3.3). Catalysed by phosphoserine phosphatase: serB (HBA18_11010).

## Phenylalanine biosynthesis, chorismate => phenylpyruvate => phenylalanine (module M00024, complete in this genome)
1. Chorismate <=> Prephenate (R01715, EC 5.4.99.5). Catalysed by chorismate mutase / prephenate dehydratase: pheA (HBA18_03195); chorismate mutase / prephenate dehydrogenase: tyrA (HBA18_03185).
2. Prephenate <=> Phenylpyruvate. Prephenate <=> Phenylpyruvate + H2O + CO2 (R01373, EC 4.2.1.51). Catalysed by chorismate mutase / prephenate dehydratase: pheA.
3. Phenylpyruvate <=> L-Phenylalanine. L-Phenylalanine + 2-Oxoglutarate <=> Phenylpyruvate + L-Glutamate (R00694, EC 2.6.1.1, 2.6.1.57, 2.6.1.9). Catalysed by aspartate aminotransferase: HBA18_13925; histidinol-phosphate aminotransferase: HBA18_09095, HBA18_09365; aromatic-amino-acid transaminase: HBA18_07925.

## Proline biosynthesis, glutamate => proline (module M00015, complete in this genome)
1. L-Glutamate <=> L-Glutamyl 5-phosphate. ATP + L-Glutamate <=> ADP + L-Glutamyl 5-phosphate (R00239, EC 2.7.2.11). Catalysed by glutamate 5-kinase: proB (HBA18_03830).
2. L-Glutamyl 5-phosphate <=> L-Glutamate 5-semialdehyde. L-Glutamate 5-semialdehyde + Orthophosphate + NADP+ <=> L-Glutamyl 5-phosphate + NADPH + H+ (R03313, EC 1.2.1.41). Catalysed by glutamate-5-semialdehyde dehydrogenase: HBA18_03835.
3. L-Glutamate 5-semialdehyde <=> (S)-1-Pyrroline-5-carboxylate. L-Glutamate 5-semialdehyde <=> (S)-1-Pyrroline-5-carboxylate + H2O (R03314). Non-enzymatic.
4. (S)-1-Pyrroline-5-carboxylate <=> L-Proline. L-Proline + NADP+ <=> (S)-1-Pyrroline-5-carboxylate + NADPH + H+ (R01251, EC 1.5.1.2). Catalysed by pyrroline-5-carboxylate reductase: HBA18_11475.

## Betaine biosynthesis, choline => betaine (module M00555, complete in this genome)
1. Choline <=> Betaine aldehyde. Choline + Acceptor <=> Betaine aldehyde + Reduced acceptor (R01025, EC 1.1.99.1). Catalysed by choline dehydrogenase: betA (HBA18_04690), betA (HBA18_08145).
2. Betaine aldehyde <=> Betaine. Betaine aldehyde + NAD+ + H2O <=> Betaine + NADH + 2 H+ (R02565, EC 1.2.1.8). Catalysed by betaine-aldehyde dehydrogenase: betB (HBA18_04685). Alternatively: Betaine aldehyde + NADP+ + H2O <=> Betaine + NADPH + 2 H+ (R02566, EC 1.2.1.8). Catalysed by betaine-aldehyde dehydrogenase: betB.

## Phosphatidylethanolamine (PE) biosynthesis, PA => PS => PE (module M00093, complete in this genome)
1. Phosphatidate <=> CDP-diacylglycerol. CTP + Phosphatidate <=> Diphosphate + CDP-diacylglycerol (R01799, EC 2.7.7.41). Catalysed by phosphatidate cytidylyltransferase: HBA18_03450.
2. CDP-diacylglycerol <=> Phosphatidylserine. CDP-diacylglycerol + L-Serine <=> CMP + Phosphatidylserine (R01800, EC 2.7.8.8). Catalysed by CDP-diacylglycerol---serine O-phosphatidyltransferase: pssA (HBA18_12710).
3. Phosphatidylserine <=> Phosphatidylethanolamine. Phosphatidylserine <=> Phosphatidylethanolamine + CO2 (R02055, EC 4.1.1.65). Catalysed by phosphatidylserine decarboxylase: psd (HBA18_12295).

## Arginine biosynthesis, ornithine => arginine (module M00844, complete in this genome)
1. Carbamoyl phosphate + L-Ornithine <=> L-Citrulline. Carbamoyl phosphate + L-Ornithine <=> Orthophosphate + L-Citrulline (R01398, EC 2.1.3.3). Catalysed by ornithine carbamoyltransferase: argF (HBA18_01875), argF (HBA18_11595).
2. L-Citrulline + L-Aspartate <=> N-(L-Arginino)succinate. ATP + L-Citrulline + L-Aspartate <=> AMP + Diphosphate + N-(L-Arginino)succinate (R01954, EC 6.3.4.5). Catalysed by argininosuccinate synthase: HBA18_01060.
3. N-(L-Arginino)succinate <=> L-Arginine + Fumarate. N-(L-Arginino)succinate <=> Fumarate + L-Arginine (R01086, EC 4.3.2.1). Catalysed by argininosuccinate lyase / amino-acid N-acetyltransferase: argH (HBA18_01065).

## Cysteine biosynthesis, serine => cysteine (module M00021, complete in this genome)
1. L-Serine <=> O-Acetyl-L-serine. L-Serine + Acetyl-CoA <=> O-Acetyl-L-serine + CoA (R00586, EC 2.3.1.30). Catalysed by serine O-acetyltransferase: HBA18_00830, cysE (HBA18_00900), HBA18_06320, HBA18_08975.
2. O-Acetyl-L-serine + Hydrogen sulfide <=> L-Cysteine. O-Acetyl-L-serine + Hydrogen sulfide <=> L-Cysteine + Acetate (R00897, EC 2.5.1.47). Catalysed by cysteine synthase: cysK (HBA18_04020), HBA18_04590.

## C10-C20 isoprenoid biosynthesis, bacteria (module M00364, complete in this genome)
1. Dimethylallyl diphosphate + Isopentenyl diphosphate <=> Geranyl diphosphate. Dimethylallyl diphosphate + Isopentenyl diphosphate <=> Diphosphate + Geranyl diphosphate (R01658, EC 2.5.1.1). Catalysed by farnesyl diphosphate synthase: ispA (HBA18_03695).
2. Geranyl diphosphate + Isopentenyl diphosphate <=> trans,trans-Farnesyl diphosphate. Geranyl diphosphate + Isopentenyl diphosphate <=> Diphosphate + trans,trans-Farnesyl diphosphate (R02003, EC 2.5.1.10). Catalysed by farnesyl diphosphate synthase: ispA.
3. trans,trans-Farnesyl diphosphate + Isopentenyl diphosphate <=> Geranylgeranyl diphosphate. Reaction R02061. No gene is listed for this step.

## Glutathione biosynthesis, glutamate => glutathione (module M00118, complete in this genome)
1. L-Glutamate <=> gamma-L-Glutamyl-L-cysteine. ATP + L-Glutamate + L-Cysteine <=> ADP + Orthophosphate + gamma-L-Glutamyl-L-cysteine (R00894, EC 6.3.2.2). Catalysed by glutamate---cysteine ligase: HBA18_03100.
2. gamma-L-Glutamyl-L-cysteine <=> Glutathione. ATP + gamma-L-Glutamyl-L-cysteine + Glycine <=> ADP + Orthophosphate + Glutathione (R00497, EC 6.3.2.3). Catalysed by glutathione synthase: gshB (HBA18_11445).

## Phosphate acetyltransferase-acetate kinase pathway, acetyl-CoA => acetate (module M00579, complete in this genome)
1. Acetyl-CoA <=> Acetyl phosphate. Acetyl-CoA + Orthophosphate <=> CoA + Acetyl phosphate (R00230, EC 2.3.1.8). Catalysed by phosphate acetyltransferase: HBA18_15515; phosphate acetyltransferase: pta (HBA18_04400).
2. Acetyl phosphate <=> Acetate. ATP + Acetate <=> ADP + Acetyl phosphate (R00315, EC 2.7.2.1). Catalysed by acetate kinase: HBA18_04405, HBA18_14945, HBA18_15510.

## Glycogen degradation, glycogen => glucose-6P (module M00855, complete in this genome)
1. Starch <=> D-Glucose 1-phosphate. Starch + Orthophosphate <=> Amylose + D-Glucose 1-phosphate (R02111, EC 2.4.1.1). Catalysed by glycogen phosphorylase: HBA18_13605; 4-alpha-glucanotransferase: malQ (HBA18_13610); pullulanase: pulA (HBA18_13595).
2. D-Glucose 1-phosphate <=> D-Glucose 6-phosphate (R08639, EC 5.4.2.2). Catalysed by phosphoglucomutase: pgm (HBA18_04915).

## Proline degradation, proline => glutamate (module M00970, complete in this genome)
1. L-Proline <=> (S)-1-Pyrroline-5-carboxylate. L-Proline + Quinone <=> (S)-1-Pyrroline-5-carboxylate + Hydroquinone (R01253, EC 1.5.5.2). Catalysed by RHH-type transcriptional regulator, proline utilization regulon repressor / proline dehydrogenase / delta 1-pyrroline-5-carboxylate dehydrogenase: putA (HBA18_15920).
2. (S)-1-Pyrroline-5-carboxylate <=> L-Glutamate 5-semialdehyde. L-Glutamate 5-semialdehyde <=> (S)-1-Pyrroline-5-carboxylate + H2O (R03314). Non-enzymatic.
3. L-Glutamate 5-semialdehyde <=> L-Glutamate. L-Glutamate 5-semialdehyde + NADP+ + H2O <=> L-Glutamate + NADPH + H+ (R13148, EC 1.2.1.88). Catalysed by RHH-type transcriptional regulator, proline utilization regulon repressor / proline dehydrogenase / delta 1-pyrroline-5-carboxylate dehydrogenase: putA.

## UDP-GlcA/GalA biosynthesis, UDP-Glc => UDP-GlcA => UDP-GalA (module M00999, complete in this genome)
1. UDP-glucose <=> UDP-glucuronate. UDP-glucose + H2O + 2 NAD+ <=> UDP-glucuronate + 2 NADH + 2 H+ (R00286, EC 1.1.1.22). Catalysed by UDPglucose 6-dehydrogenase: HBA18_09000, HBA18_09150.
2. UDP-glucuronate <=> UDP-D-galacturonate (R01385, EC 5.1.3.6). Catalysed by UDP-glucuronate 4-epimerase: HBA18_08960.

## UDP-ManNAcA biosynthesis, UDP-GlcNAc => UDP-ManNAcA (module M01014, complete in this genome)
1. UDP-N-acetyl-alpha-D-glucosamine <=> UDP-N-acetyl-D-mannosamine (R00420, EC 5.1.3.14). Catalysed by UDP-N-acetylglucosamine 2-epimerase (non-hydrolysing): wecB (HBA18_09135).
2. UDP-N-acetyl-D-mannosamine <=> UDP-N-acetyl-D-mannosaminouronate. UDP-N-acetyl-D-mannosamine + 2 NAD+ + H2O <=> UDP-N-acetyl-D-mannosaminouronate + 2 NADH + 2 H+ (R03317, EC 1.1.1.336). Catalysed by UDP-N-acetyl-D-mannosaminuronic acid dehydrogenase: wecC (HBA18_09130).

## Reductive pentose phosphate cycle (Calvin cycle) (module M00165, partly present)
1. CO2 + D-Ribulose 1,5-bisphosphate <=> 3-Phospho-D-glycerate. Reaction R00024. No gene is listed for this step.
2. 3-Phospho-D-glycerate <=> 3-Phospho-D-glyceroyl phosphate. Reaction R01512 (HBA18_11410), as in step 4 of module M00003.
3. 3-Phospho-D-glyceroyl phosphate <=> D-Glyceraldehyde 3-phosphate. Reaction R01061 (HBA18_07125, gapA), as in step 5 of module M00003.
4. D-Glyceraldehyde 3-phosphate <=> Glycerone phosphate. Reaction R01015 (tpiA), as in step 6 of module M00003.
5. D-Glyceraldehyde 3-phosphate + Glycerone phosphate <=> D-Fructose 1,6-bisphosphate. Reaction R01068 (fbaA), as in step 7 of module M00003.
6. D-Fructose 1,6-bisphosphate <=> D-Fructose 6-phosphate. Reaction R00762 (glpX, fbp), as in step 8 of module M00003.
7. D-Fructose 6-phosphate + D-Glyceraldehyde 3-phosphate <=> D-Erythrose 4-phosphate + D-Xylulose 5-phosphate. Reaction R01067 (tkt), as in step 8 of module M00004.
8. D-Erythrose 4-phosphate + Glycerone phosphate <=> Sedoheptulose 1,7-bisphosphate. Sedoheptulose 1,7-bisphosphate <=> Glycerone phosphate + D-Erythrose 4-phosphate (R01829, EC 4.1.2.13). Catalysed by fructose-bisphosphate aldolase, class II: fbaA.
9. From the product of step 7: D-Erythrose 4-phosphate + D-Fructose 6-phosphate <=> Sedoheptulose 7-phosphate + D-Glyceraldehyde 3-phosphate. Reaction R08575 (tal), as in step 7 of module M00004.
10. From the product of step 8: Sedoheptulose 1,7-bisphosphate <=> Sedoheptulose 7-phosphate. Reaction R01845. No gene is listed for this step.
11. Sedoheptulose 7-phosphate + D-Glyceraldehyde 3-phosphate <=> D-Ribose 5-phosphate + D-Xylulose 5-phosphate. Reaction R01641 (tkt), as in step 6 of module M00004.
12. D-Ribose 5-phosphate <=> D-Ribulose 5-phosphate. Reaction R01056 (rpiA), as in step 5 of module M00004.
13. From the product of step 11: D-Xylulose 5-phosphate <=> D-Ribulose 5-phosphate. Reaction R01529 (HBA18_01150), as in step 4 of module M00004.
14. D-Ribulose 5-phosphate <=> D-Ribulose 1,5-bisphosphate. ATP + D-Ribulose 5-phosphate <=> ADP + D-Ribulose 1,5-bisphosphate (R01523, EC 2.7.1.19). Catalysed by phosphoribulokinase: HBA18_01205.

## Glycolysis (Embden-Meyerhof pathway), glucose => pyruvate (module M00001, partly present)
1. alpha-D-Glucose <=> alpha-D-Glucose 6-phosphate. Reaction R01786 or R02189 or R09085. No gene is listed for this step.
2. alpha-D-Glucose 6-phosphate <=> D-Fructose 6-phosphate. Reaction R13199 (pgi), as in step 9 of module M00004.
3. D-Fructose 6-phosphate <=> D-Fructose 1,6-bisphosphate. ATP + D-Fructose 6-phosphate <=> ADP + D-Fructose 1,6-bisphosphate (R00756, EC 2.7.1.11). Catalysed by 6-phosphofructokinase 1: pfkA (HBA18_00905).
4. D-Fructose 1,6-bisphosphate <=> Glycerone phosphate + D-Glyceraldehyde 3-phosphate. Reaction R01068 (fbaA), as in step 7 of module M00003.
5. Glycerone phosphate <=> D-Glyceraldehyde 3-phosphate. Reaction R01015 (tpiA), as in step 6 of module M00003.
6. D-Glyceraldehyde 3-phosphate <=> 3-Phospho-D-glyceroyl phosphate. Reaction R01061 (HBA18_07125, gapA), as in step 5 of module M00003.
7. 3-Phospho-D-glyceroyl phosphate <=> 3-Phospho-D-glycerate. Reaction R01512 (HBA18_11410), as in step 4 of module M00003.
8. 3-Phospho-D-glycerate <=> 2-Phospho-D-glycerate. Reaction R01518 (gpmM), as in step 3 of module M00003.
